Terpenoid backbone biosynthesis in Runella slithyformis DSM 19594
Subsystem of KBase model GCF_000218895.1, a genome-scale metabolic model of Runella slithyformis DSM 19594. It holds 14 reactions and 8 genes.
The model file names no subsystems; reactions are grouped by the subsystem or pathway that their identifiers have in BiGG, VMH, KEGG or MetaCyc, so a group may be only a fragment of its pathway.

reaction | equation | compartment | EC | gene rule | PMID
rxn04996_c0: dimethyallyl diphosphate:NADP+ oxidoreductase | NADPH + H+ + 1-Hydroxy-2-methyl-2-butenyl 4-diphosphate → H2O + NADP + DMAPP | cytosol | 1.17.1.2 | RUNSL_RS10880 | -
rxn01213_c0: Dimethylallyl-diphosphate:isopentenyl-diphosphate | Isopentenyldiphosphate + DMAPP → PPi + H+ + Geranyldiphosphate | cytosol | 2.5.1.1 | RUNSL_RS14245 | -
rxn01466_c0: Geranyl-diphosphate:isopentenyl-diphosphate geranyltrans-transferase | Isopentenyldiphosphate + Geranyldiphosphate → PPi + H+ + Farnesyldiphosphate | cytosol | 2.5.1.10 | RUNSL_RS14245 | -
rxn01486_c0: trans,trans-Farnesyl-diphosphate:isopentenyl-diphosphate farnesyltranstransferase | Isopentenyldiphosphate + Farnesyldiphosphate → PPi + H+ + Geranylgeranyl diphosphate | cytosol | 2.5.1.29 | RUNSL_RS14245 | -
rxn09345_c0: Undecaprenyl diphosphate synthase | 8 Isopentenyldiphosphate + Farnesyldiphosphate ⇌ 8 PPi + 8 H+ + Bactoprenyl diphosphate | cytosol | 2.5.1.31 | RUNSL_RS11655 | -
rxn13477_c0: (2E,6E)-farnesyl-diphosphate:isopentenyl-diphosphate farnesyltranstransferase (adding 3 isopentenyl units) | 3 Isopentenyldiphosphate + Farnesyldiphosphate → 3 PPi + 3 H+ + all-trans-Hexaprenyl diphosphate | cytosol | 2.5.1.83 | - | -
rxn03958_c0: 1-Deoxy-D-xylulose-5-phosphate isomeroreductase | NADP + 2-C-methyl-D-erythritol4-phosphate ⇌ NADPH + H+ + 1-deoxy-D-xylulose5-phosphate | cytosol | 1.1.1.267 | RUNSL_RS26610 | -
rxn08352_c0: 1-hydroxy-2-methyl-2-(E)-butenyl 4-diphosphate reductase (dmpp) | NADH + H+ + 1-Hydroxy-2-methyl-2-butenyl 4-diphosphate → H2O + NAD + DMAPP | cytosol | 1.17.1.2 | RUNSL_RS10880 | -
rxn01607_c0: ATP:(R)-mevalonate 5-phosphotransferase | ATP + Mevalonic acid ⇌ ADP + H+ + 5-phosphomevalonate | cytosol | 2.7.1.36 | RUNSL_RS22620 | -
rxn08756_c0: isopentenyl-diphosphate:NAD+ oxidoreductase | NADH + H+ + 1-Hydroxy-2-methyl-2-butenyl 4-diphosphate → H2O + NAD + Isopentenyldiphosphate | cytosol | 1.17.1.2 | RUNSL_RS10880 | -
rxn03907_c0: CTP: 2-C-Methyl-D-erythritol 4-phosphate cytidylyltransferase | CTP + 2-C-methyl-D-erythritol4-phosphate ⇌ PPi + 4--cytidine5-diphospho-2-C-methyl-D-erythritol | cytosol | 2.7.7.60 | RUNSL_RS07830 | -
rxn03908_c0: ATP:4-(Cytidine 5'-diphospho)-2-C-methyl-D-erythritol 2-phosphotransferase | ATP + 4--cytidine5-diphospho-2-C-methyl-D-erythritol ⇌ ADP + H+ + 2-phospho-4--cytidine5-diphospho-2-C-methyl-D-erythritol | cytosol | 2.7.1.148 | RUNSL_RS00365 | -
rxn03910_c0: 2-Phospho-4-(cytidine 5'-diphospho)-2-C-methyl-D-erythritol CMP-lyase (cyclizing) | 2-phospho-4--cytidine5-diphospho-2-C-methyl-D-erythritol ⇌ CMP + 2-C-methyl-D-erythritol2-4-cyclodiphosphate | cytosol | 4.6.1.12 | RUNSL_RS22020 | -
rxn04113_c0: isopentenyl-diphosphate:NAD(P)+ oxidoreductase | NADPH + H+ + 1-Hydroxy-2-methyl-2-butenyl 4-diphosphate → H2O + NADP + Isopentenyldiphosphate | cytosol | 1.17.1.2 | RUNSL_RS10880 | -

Genes: RUNSL_RS10880, RUNSL_RS14245, RUNSL_RS26610, RUNSL_RS22020, RUNSL_RS00365, RUNSL_RS22620, RUNSL_RS07830, RUNSL_RS11655